Mergem of  translated to metanetx (mergem v1.1.0) (natJimenez/eukaryo_methods): Reactions with no subsystem (part 20 of 20)
Organism: an organism or community that the file does not name
886 reactions and 2881 genes.

842. 17-α-hydroxyprogesterone 17-hydroxylase (MNXR115597)
   17-α-hydroxyprogesterone + a reduced [NADPH-hemoprotein reductase] + oxygen => H+ + androst-4-ene-3,17-dione + acetate + an oxidized [NADPH-hemoprotein reductase] + H2O  (cytosol)
   Genes: gp_EGW__ZERO____ONE____NINE____SIX____TWO______FOUR____SIX______ONE__

843. RXN-14746 (MNXR118889)
   androst-4-ene-3,17-dione + 3 a reduced [NADPH-hemoprotein reductase] + 3 oxygen => estrone + 3 an oxidized [NADPH-hemoprotein reductase] + 4 H2O + formate + H+  (cytosol)
   Genes: gp_EGW__ONE____FOUR____ONE____SEVEN____NINE______FOUR____SIX______ONE__

844. diacylglycerol cholinephosphotransferase (MNXR123798)
   1,2-dipalmitoyl-sn-glycerol + CDP-choline => 1,2-dipalmitoyl-sn-glycero-3-phosphocholine + CMP + H+  (cytosol)
   Genes: gp_EGW__ZERO____TWO____FOUR____SEVEN____TWO______FOUR____SIX______ONE__ or gp_EGV__NINE____THREE____THREE____ONE____THREE______FOUR____SIX______ONE__ or gp_EGW__ZERO____THREE____FIVE____THREE____SIX______FOUR____SIX______ONE__

845. RXN66-579 (MNXR195413)
   β-D-glucose 6-phosphate => 1D-myo-inositol 3-monophosphate  (cytosol)
   Genes: gp_EGV__NINE____SEVEN____FOUR____THREE____NINE______FOUR____SIX______ONE__

846. (R)-nicotine N-methyltransferase (MNXR123802)
   S-adenosyl-L-methionine + (R)-nicotine => (R)-nicotine isomethonium ion + S-adenosyl-L-homocysteine  (cytosol)
   Genes: gp_EGW__ZERO____FIVE____ONE____NINE____FOUR______FOUR____SIX______ONE__ or gp_EGV__NINE____THREE____TWO____SIX____FIVE______FOUR____SIX______ONE__

847. S-2-HYDROXY-ACID-OXIDASE-RXN (MNXR147253)
   oxygen + an (S)-2-hydroxyarboxylate => hydrogen peroxide + a 2-oxo carboxylate  (cytosol)
   Genes: gp_EGW__ZERO____NINE____TWO____ZERO____EIGHT______FOUR____SIX______ONE__ or gp_EGV__NINE____THREE____ZERO____EIGHT____FIVE______FOUR____SIX______ONE__

848. S-ALKYLCYSTEINE-LYASE-RXN (MNXR147927)
   an S-alkyl-L-cysteine + H2O => pyruvate + ammonium + an alkyl-thiol  (cytosol)
   Genes: gp_EGW__ONE____FOUR____ONE____SIX____FIVE______FOUR____SIX______ONE__ or gp_EGW__ZERO____EIGHT____SEVEN____FIVE____ZERO______FOUR____SIX______ONE__ or gp_EGW__ZERO____FIVE____THREE____ZERO____FOUR______FOUR____SIX______ONE__

849. sedoheptulokinase (MNXR147450)
   ATP + D-sedoheptulose => ADP + D-sedoheptulose 7-phosphate + H+  (cytosol)
   Genes: gp_EGW__ZERO____FOUR____FIVE____SEVEN____THREE______FOUR____SIX______ONE__

850. 7,8-dihydrobiopterin:NADP+ oxidoreductase (MNXR151995)
   sepiapterin + NADPH + H+ => L-erythro-7,8-dihydrobiopterin + NADP+  (cytosol)
   Genes: gp_EGW__ZERO____TWO____NINE____SIX____NINE______FOUR____SIX______ONE__ or gp_EGW__ZERO____TWO____NINE____TWO____FOUR______FOUR____SIX______ONE__ or gp_EGW__ZERO____TWO____NINE____SEVEN____THREE______FOUR____SIX______ONE__ or gp_EGW__ZERO____NINE____NINE____SEVEN____THREE______FOUR____SIX______ONE__ or gp_EGV__NINE____FIVE____SEVEN____FIVE____ZERO______FOUR____SIX______ONE__

851. steroid 17-alpha-hydroxylase/17,20 lyase (MNXR123888)
   a C21-steroid + oxygen + a reduced [NADPH-hemoprotein reductase] => a 17α-hydroxy-C21-steroid + H2O + an oxidized [NADPH-hemoprotein reductase]  (cytosol)
   Genes: gp_EGW__ZERO____ONE____NINE____SIX____TWO______FOUR____SIX______ONE__

852. steroid 21-monooxygenase (MNXR123889)
   a C21-steroid + oxygen + a reduced [NADPH-hemoprotein reductase] => a 21-hydroxy-C21-steroid + H2O + an oxidized [NADPH-hemoprotein reductase]  (cytosol)
   Genes: gp_EGV__NINE____FIVE____TWO____FIVE____NINE______FOUR____SIX______ONE__

853. STERYL-SULFATASE-RXN (MNXR104605)
   3-β-hydroxyandrost-5-en-17-one 3-sulfate + H2O => 3-β-hydroxyandrost-5-en-17-one + sulfate + H+  (cytosol)
   Genes: gp_EGW__ZERO____NINE____NINE____THREE____NINE______FOUR____SIX______ONE__ or gp_EGW__ONE____FOUR____FIVE____FOUR____ZERO______FOUR____SIX______ONE__ or gp_EGW__ZERO____NINE____TWO____SEVEN____FOUR______FOUR____SIX______ONE__ or gp_EGV__NINE____FOUR____SIX____EIGHT____SIX______FOUR____SIX______ONE__ or gp_EGW__ZERO____NINE____NINE____FOUR____ZERO______FOUR____SIX______ONE__

854. tau-protein kinase (MNXR108391)
   ATP + a tau protein <=> ADP + an O-phospho-tau protein  (cytosol)
   Genes: gp_EGW__ZERO____THREE____SIX____THREE____EIGHT______FOUR____SIX______ONE__ or gp_EGV__NINE____ONE____SEVEN____EIGHT____SEVEN______FOUR____SIX______ONE__ or gp_EGW__ONE____FIVE____ONE____FOUR____TWO______FOUR____SIX______ONE__ or gp_EGV__NINE____SEVEN____TWO____TWO____FOUR______FOUR____SIX______ONE__ or gp_EGW__ZERO____NINE____THREE____TWO____SIX______FOUR____SIX______ONE__ or gp_EGV__NINE____TWO____FIVE____THREE____SIX______FOUR____SIX______ONE__ or gp_EGV__NINE____TWO____SIX____FIVE____SEVEN______FOUR____SIX______ONE__ or gp_EGW__ZERO____TWO____FOUR____TWO____SEVEN______FOUR____SIX______ONE__ or gp_EGV__NINE____NINE____SEVEN____TWO____THREE______FOUR____SIX______ONE__ or gp_EGW__ONE____ZERO____FOUR____FIVE____FOUR______FOUR____SIX______ONE__ or gp_EGW__ZERO____FIVE____THREE____THREE____NINE______FOUR____SIX______ONE__ or gp_EGW__ZERO____SEVEN____FOUR____NINE____SIX______FOUR____SIX______ONE__ or gp_EGV__NINE____THREE____FOUR____FIVE____THREE______FOUR____SIX______ONE__

855. THIOETHER-S-METHYLTRANSFERASE-RXN (MNXR107587)
   S-adenosyl-L-methionine + dimethyl sulfide => S-adenosyl-L-homocysteine + trimethyl sulfonium  (cytosol)
   Genes: gp_EGV__NINE____THREE____TWO____SIX____FIVE______FOUR____SIX______ONE__ or gp_EGW__ZERO____FIVE____ONE____NINE____FOUR______FOUR____SIX______ONE__

856. thiol oxidase (MNXR146835)
   oxygen + 2 R'C(R)SH => R'C(R)S-S(R)CR' + hydrogen peroxide  (cytosol)
   Genes: gp_EGV__NINE____ONE____SIX____FIVE____NINE______FOUR____SIX______ONE__ or gp_EGW__ZERO____FOUR____FOUR____FOUR____ONE______FOUR____SIX______ONE__ or gp_EGW__ONE____TWO____SEVEN____SIX____EIGHT______FOUR____SIX______ONE__ or gp_EGW__ONE____ZERO____ONE____FIVE____ZERO______FOUR____SIX______ONE__

857. tRNA (adenine-N6-)-methyltransferase (MNXR146986)
   S-adenosyl-L-methionine + an adenine in tRNA => S-adenosyl-L-homocysteine + an N6-methyladenine in tRNA + H+  (cytosol)
   Genes: gp_EGW__ZERO____SEVEN____NINE____TWO____FIVE______FOUR____SIX______ONE__

858. CCA tRNA nucleotidyltransferase (MNXR124069)
   a tRNA precursor + 2 CTP + ATP => a tRNA containing a 3' CCA end + 3 diphosphate  (cytosol)
   Genes: gp_EGV__NINE____TWO____ZERO____TWO____SEVEN______FOUR____SIX______ONE__

859. tRNA m7G46 methyltransferase (MNXR124070)
   S-adenosyl-L-methionine + a guanine46 in tRNA => an N7-methylguanine46 in tRNA + S-adenosyl-L-homocysteine  (cytosol)
   Genes: gp_EGW__ZERO____TWO____TWO____NINE____ONE______FOUR____SIX______ONE__

860. tRNA pseudouridine38-40 synthase (MNXR124072)
   a uridine38-40 in tRNA => a pseudouridine38-40 in tRNA  (cytosol)
   Genes: gp_EGV__NINE____TWO____SIX____ZERO____ONE______FOUR____SIX______ONE__ or gp_EGW__ZERO____TWO____FOUR____THREE____ZERO______FOUR____SIX______ONE__

861. tRNA(m5U54)methyltransferase (MNXR124073)
   S-adenosyl-L-methionine + a uracil54 in tRNA => a 5-methyluracil54 in tRNA + S-adenosyl-L-homocysteine + H+  (cytosol)
   Genes: gp_EGW__ZERO____THREE____EIGHT____EIGHT____EIGHT______FOUR____SIX______ONE__ or gp_EGW__ZERO____THREE____EIGHT____NINE____ZERO______FOUR____SIX______ONE__ or gp_EGW__ZERO____THREE____EIGHT____EIGHT____FIVE______FOUR____SIX______ONE__ or gp_EGW__ZERO____THREE____EIGHT____EIGHT____NINE______FOUR____SIX______ONE__ or gp_EGW__ZERO____THREE____EIGHT____EIGHT____SIX______FOUR____SIX______ONE__ or gp_EGV__NINE____FOUR____ONE____SIX____SEVEN______FOUR____SIX______ONE__ or gp_EGV__NINE____SEVEN____SIX____ZERO____ZERO______FOUR____SIX______ONE__ or gp_EGW__ZERO____THREE____EIGHT____EIGHT____SEVEN______FOUR____SIX______ONE__

862. GTP:uridine 5'-phosphotransferase (MNXR188988)
   uridine + GTP => H+ + UMP + GDP  (cytosol)
   Genes: gp_EGW__ONE____ONE____ZERO____EIGHT____NINE______FOUR____SIX______ONE__ or gp_EGW__ZERO____EIGHT____NINE____SEVEN____FOUR______FOUR____SIX______ONE__ or gp_EGV__NINE____TWO____NINE____ONE____NINE______FOUR____SIX______ONE__ or gp_EGW__ONE____ONE____ZERO____NINE____ONE______FOUR____SIX______ONE__

863. electron-transferring-flavoprotein dehydrogenase (MNXR184771)
   a reduced electron-transfer flavoprotein + ubiquinone-6 => an oxidized electron-transfer flavoprotein + ubiquinol-6 + H+  (cytosol)
   Genes: gp_EGW__ZERO____THREE____FIVE____NINE____EIGHT______FOUR____SIX______ONE__ or gp_EGV__NINE____NINE____SEVEN____SEVEN____TWO______FOUR____SIX______ONE__ or gp_EGV__NINE____THREE____SEVEN____SEVEN____SEVEN______FOUR____SIX______ONE__

864. glutaryl-CoA dehydrogenase (MNXR115932)
   glutaryl-CoA + an oxidized electron-transfer flavoprotein + 2 H+ => crotonyl-CoA + CO2 + a reduced electron-transfer flavoprotein  (cytosol)
   Genes: gp_EGW__ZERO____ZERO____SIX____ONE____ONE______FOUR____SIX______ONE__

865. electron-transferring-flavoprotein dehydrogenase (MNXR123792)
   a ubiquinone + a reduced electron-transfer flavoprotein => an ubiquinol + an oxidized electron-transfer flavoprotein + H+  (cytosol)
   Genes: gp_EGW__ZERO____THREE____FIVE____NINE____EIGHT______FOUR____SIX______ONE__ or gp_EGV__NINE____NINE____SEVEN____SEVEN____TWO______FOUR____SIX______ONE__ or gp_EGV__NINE____THREE____SEVEN____SEVEN____SEVEN______FOUR____SIX______ONE__

866. 2.4.1.212-RXN (MNXR115124)
   UDP-α-D-glucuronate + N-acetyl-α-D-glucosaminyl-[hyaluronan] => β-D-glucuronosyl-[hyaluronan] + UDP  (cytosol)
   Genes: gp_EGV__NINE____ONE____FOUR____FIVE____THREE______FOUR____SIX______ONE__ or gp_EGW__ONE____ZERO____ZERO____EIGHT____THREE______FOUR____SIX______ONE__ or gp_EGV__NINE____ONE____THREE____NINE____TWO______FOUR____SIX______ONE__

867. RXN-11627 (MNXR117054)
   UDP-N-acetyl-α-D-glucosamine + β-D-glucuronosyl-[hyaluronan] <=> UDP + N-acetyl-α-D-glucosaminyl-[hyaluronan]  (cytosol)
   Genes: gp_EGV__NINE____ONE____FOUR____FIVE____THREE______FOUR____SIX______ONE__ or gp_EGW__ONE____ZERO____ZERO____EIGHT____THREE______FOUR____SIX______ONE__ or gp_EGV__NINE____ONE____THREE____NINE____TWO______FOUR____SIX______ONE__

868. 2.7.11.18-RXN (MNXR107985)
   ATP + a [myosin light-chain] L-serine <=> a [myosin light-chain] L-serine phosphate phosphate + ADP + H+  (cytosol)
   Genes: gp_EGW__ZERO____TWO____ZERO____ONE____FIVE______FOUR____SIX______ONE__ or gp_EGV__NINE____NINE____TWO____THREE____SEVEN______FOUR____SIX______ONE__ or gp_EGW__ZERO____ZERO____TWO____NINE____TWO______FOUR____SIX______ONE__ or gp_EGV__NINE____SIX____FOUR____ZERO____NINE______FOUR____SIX______ONE__

869. myosin-light-chain-phosphatase (MNXR107986)
   a [myosin light-chain] L-serine phosphate phosphate + H2O => phosphate + a [myosin light-chain] L-serine  (cytosol)
   Genes: gp_EGV__NINE____EIGHT____THREE____THREE____ZERO______FOUR____SIX______ONE__

870. phosphorylase kinase (MNXR115194)
   a phosphorylase b + 2 ATP <=> a phosphorylase a + 2 ADP  (cytosol)
   Genes: gp_EGW__ZERO____THREE____SIX____THREE____EIGHT______FOUR____SIX______ONE__ or gp_EGW__ONE____TWO____SIX____NINE____SEVEN______FOUR____SIX______ONE__ or gp_EGW__ONE____ONE____SEVEN____TWO____ONE______FOUR____SIX______ONE__ or gp_EGW__ONE____FOUR____ONE____ZERO____SIX______FOUR____SIX______ONE__ or gp_EGW__ONE____FOUR____TWO____ONE____SEVEN______FOUR____SIX______ONE__ or gp_EGV__NINE____EIGHT____FOUR____FIVE____SIX______FOUR____SIX______ONE__

871. [phosphorylase] phosphatase (MNXR116136)
   a phosphorylase a + 4 H2O => a phosphorylase b + 4 phosphate  (cytosol)
   Genes: gp_EGV__NINE____SIX____FOUR____THREE____THREE______FOUR____SIX______ONE__ or gp_EGW__ZERO____ZERO____SEVEN____FOUR____EIGHT______FOUR____SIX______ONE__

872. pyruvate dehydrogenase kinase (MNXR115195)
   ATP + a [pyruvate dehydrogenase E1 α subunit]-L-serine => ADP + a [pyruvate dehydrogenase E1 α subunit]-L-serine phosphate + H+  (cytosol)
   Genes: gp_EGW__ZERO____ONE____SEVEN____EIGHT____SIX______FOUR____SIX______ONE__ or gp_EGV__NINE____SIX____TWO____FIVE____THREE______FOUR____SIX______ONE__ or gp_EGW__ZERO____SIX____NINE____FIVE____ONE______FOUR____SIX______ONE__ or gp_EGV__NINE____FIVE____SIX____SEVEN____SIX______FOUR____SIX______ONE__ or gp_EGW__ZERO____SIX____NINE____FIVE____TWO______FOUR____SIX______ONE__

873. [pyruvate dehydrogenase (lipoamide)] phosphatase (MNXR115292)
   a [pyruvate dehydrogenase E1 α subunit]-L-serine phosphate + H2O => a [pyruvate dehydrogenase E1 α subunit]-L-serine + phosphate  (cytosol)
   Genes: gp_EGW__ONE____ONE____TWO____FOUR____THREE______FOUR____SIX______ONE__ or gp_EGW__ONE____FIVE____ZERO____EIGHT____TWO______FOUR____SIX______ONE__ or gp_EGW__ZERO____SEVEN____TWO____NINE____FIVE______FOUR____SIX______ONE__ or gp_EGW__ONE____ONE____SEVEN____SIX____FOUR______FOUR____SIX______ONE__

874. 3.4.25.1-RXN (MNXR192320~~~~~~~~~~~~~~~~~~~~~~~~~~~~~~~~~~~~~~~~~~~~~~~~~)
   H2O + a protein => 2 a peptide  (cytosol)
   Genes: gp_EGW__ZERO____FIVE____TWO____SEVEN____EIGHT______FOUR____SIX______ONE__ or gp_EGW__ONE____ONE____SEVEN____TWO____SEVEN______FOUR____SIX______ONE__ or gp_EGW__ONE____ZERO____ONE____ZERO____THREE______FOUR____SIX______ONE__ or gp_EGW__ZERO____NINE____ONE____ZERO____NINE______FOUR____SIX______ONE__ or gp_EGV__NINE____ONE____TWO____SIX____ONE______FOUR____SIX______ONE__ or gp_EGV__NINE____EIGHT____SEVEN____ONE____THREE______FOUR____SIX______ONE__ or gp_EGV__NINE____FIVE____SIX____EIGHT____NINE______FOUR____SIX______ONE__ or gp_EGV__NINE____THREE____TWO____ONE____ZERO______FOUR____SIX______ONE__ or gp_EGV__NINE____NINE____THREE____ONE____TWO______FOUR____SIX______ONE__ or gp_EGW__ZERO____NINE____ONE____ZERO____SEVEN______FOUR____SIX______ONE__ or gp_EGV__NINE____EIGHT____SEVEN____ONE____TWO______FOUR____SIX______ONE__ or gp_EGV__NINE____TWO____EIGHT____TWO____EIGHT______FOUR____SIX______ONE__ or gp_EGW__ZERO____ONE____ZERO____EIGHT____EIGHT______FOUR____SIX______ONE__ or gp_EGW__ZERO____THREE____SEVEN____FIVE____FOUR______FOUR____SIX______ONE__ or gp_EGV__NINE____NINE____THREE____ONE____ONE______FOUR____SIX______ONE__ or gp_EGV__NINE____THREE____NINE____THREE____THREE______FOUR____SIX______ONE__ or gp_EGV__NINE____FOUR____EIGHT____FOUR____ZERO______FOUR____SIX______ONE__ or gp_EGW__ZERO____SIX____FOUR____NINE____FIVE______FOUR____SIX______ONE__ or gp_EGW__ZERO____FIVE____FOUR____EIGHT____NINE______FOUR____SIX______ONE__

875. 3.6.4.7-RXN (MNXR115578)
   a protein [cytosol] + ATP [cytosol] + H2O [cytosol] => a protein [extracellular] + ADP [cytosol] + phosphate [cytosol] + H+ [cytosol]
   Genes: gp_EGV__NINE____EIGHT____EIGHT____THREE____EIGHT______FOUR____SIX______ONE__

876. proteasome-activating (MNXR151139)
   ATP + H2O + a protein => ADP + phosphate + H+ + an unfolded protein  (cytosol)
   Genes: gp_EGW__ZERO____SIX____THREE____NINE____NINE______FOUR____SIX______ONE__ or gp_EGW__ZERO____ONE____TWO____TWO____SEVEN______FOUR____SIX______ONE__ or gp_EGV__NINE____SEVEN____ZERO____ONE____TWO______FOUR____SIX______ONE__ or gp_EGV__NINE____ONE____NINE____ONE____FOUR______FOUR____SIX______ONE__ or gp_EGW__ZERO____THREE____NINE____FOUR____EIGHT______FOUR____SIX______ONE__ or gp_EGV__NINE____NINE____ONE____SEVEN____TWO______FOUR____SIX______ONE__

877. arginyl-tRNA--protein transferase (MNXR115707)
   an L-arginyl-[tRNAArg] + a protein => a tRNAArg + an N-terminal arginyl-[protein]  (cytosol)
   Genes: gp_EGW__ONE____ONE____SIX____NINE____SIX______FOUR____SIX______ONE__

878. cerebroside-sulfatase (MNXR151173)
   a sulfatide + H2O => a cerebroside + H+ + sulfate  (cytosol)
   Genes: gp_EGW__ONE____FOUR____FIVE____FOUR____ZERO______FOUR____SIX______ONE__ or gp_EGW__ZERO____NINE____TWO____SEVEN____FOUR______FOUR____SIX______ONE__

879. galactosylceramide sulfotransferase (MNXR151177)
   3'-phosphoadenylyl-sulfate + a cerebroside => a sulfatide + adenosine 3',5'-bisphosphate + H+  (cytosol)
   Genes: gp_EGW__ONE____ZERO____EIGHT____ZERO____NINE______FOUR____SIX______ONE__

880. RXN-11694 (MNXR192320~~~~~~~~~~~~~~~~~~~~~~~~~~~~~~~~~~~~~~~~~~~~~~~~~~)
   H2O + a protein => 2 a peptide  (cytosol)
   Genes: gp_EGV__NINE____EIGHT____SEVEN____EIGHT____FOUR______FOUR____SIX______ONE__

881. ADAM10 endopeptidase (MNXR192320~~~~~~~~~~~~~~~~~~~~~~~~~~~~~~~~~~~~~~~~~~~~~~~~~~~)
   H2O + a protein => 2 a peptide  (cytosol)
   Genes: gp_EGV__NINE____NINE____EIGHT____NINE____EIGHT______FOUR____SIX______ONE__

882. leucine carboxy methyltransferase (MNXR117485)
   S-adenosyl-L-methionine + a [phosphatase 2A protein] C-terminal L-leucine => S-adenosyl-L-homocysteine + a [phosphatase 2A protein] C-terminal L-leucine methyl ester  (cytosol)
   Genes: gp_EGW__ONE____ZERO____NINE____NINE____ZERO______FOUR____SIX______ONE__

883. protein phosphatase methylesterase (MNXR117487)
   a [phosphatase 2A protein] C-terminal L-leucine methyl ester + H2O => a [phosphatase 2A protein] C-terminal L-leucine + methanol + H+  (cytosol)
   Genes: gp_EGV__NINE____SIX____ONE____SIX____THREE______FOUR____SIX______ONE__ or gp_EGW__ZERO____FIVE____FOUR____TWO____NINE______FOUR____SIX______ONE__ or gp_EGW__ONE____THREE____THREE____FOUR____SIX______FOUR____SIX______ONE__

884. catalase (MNXR103159)
   methanol + hydrogen peroxide => formaldehyde + 2 H2O  (cytosol)
   Genes: gp_EGV__NINE____SEVEN____NINE____FOUR____TWO______FOUR____SIX______ONE__ or gp_EGV__NINE____FOUR____TWO____ZERO____FOUR______FOUR____SIX______ONE__

885. menaquinol-cytochrome c reductase (MNXR143917)
   a menaquinol [cytosol] + 2 an oxidized c-type cytochrome [extracellular] => a menaquinone [cytosol] + 2 H+ [extracellular] + 2 a reduced c-type cytochrome [extracellular]
   Genes: gp_EGV__NINE____NINE____FIVE____ONE____FOUR______FOUR____SIX______ONE__ or gp_EGV__NINE____SEVEN____ZERO____ZERO____NINE______FOUR____SIX______ONE__ or gp_EGV__NINE____FOUR____FIVE____SEVEN____THREE______FOUR____SIX______ONE__ or gp_EGW__ZERO____ONE____SEVEN____ONE____EIGHT______FOUR____SIX______ONE__ or gp_EGW__ZERO____FIVE____SIX____SEVEN____EIGHT______FOUR____SIX______ONE__ or gp_EGW__ONE____FOUR____ZERO____FOUR____SEVEN______FOUR____SIX______ONE__ or gp_EGV__NINE____NINE____TWO____THREE____ZERO______FOUR____SIX______ONE__ or gp_EGV__NINE____TWO____ONE____THREE____TWO______FOUR____SIX______ONE__ or gp_EGW__ONE____TWO____THREE____ZERO____TWO______FOUR____SIX______ONE__

886. dihydroorotate dehydrogenase (MQ) (MNXR144143)
   (S)-dihydroorotate + a menaquinone => orotate + a menaquinol  (cytosol)
   Genes: gp_EGW__ZERO____FOUR____ONE____THREE____SEVEN______FOUR____SIX______ONE__